A KEGG organism pathway
Organism: Leuconostoc mesenteroides KFRI-MG (Prokaryotes > Bacteria > Bacilli > Leuconostoc)
The steps and any description are KEGG's general ones. This genome's genes are matched to them by orthology.

Reaction sequence 1
1. L-Serine => O-Acetyl-L-serine. L-Serine + Acetyl-CoA <=> O-Acetyl-L-serine + CoA (R00586, EC 2.3.1.30). Catalysed by serine O-acetyltransferase: LMES_1071, LMES_0763.
2. O-Acetyl-L-serine + Hydrogen sulfide => L-Cysteine. O-Acetyl-L-serine + Hydrogen sulfide <=> L-Cysteine + Acetate (R00897, EC 2.5.1.47). Catalysed by cysteine synthase: LMES_1069.

Further reactions
3'-Phosphoadenylyl sulfate => Adenylyl sulfate. 3'-Phosphoadenylyl sulfate + H2O <=> Adenylyl sulfate + Orthophosphate (R00508, EC 3.1.3.7). Catalysed by bifunctional oligoribonuclease and PAP phosphatase NrnA: LMES_1370.
O-Succinyl-L-homoserine + Hydrogen sulfide => Succinate + L-Homocysteine. O-Succinyl-L-homoserine + Hydrogen sulfide <=> L-Homocysteine + Succinate (R01288, EC 2.5.1.48). Catalysed by cystathionine gamma-synthase: LMES_1573, LMES_1045.
L-Homoserine => O-Succinyl-L-homoserine. Succinyl-CoA + L-Homoserine <=> CoA + O-Succinyl-L-homoserine (R01777, EC 2.3.1.46). Catalysed by homoserine O-succinyltransferase/O-acetyltransferase: LMES_1574.

The pathway described above: Sulfur metabolism - Leuconostoc mesenteroides KFRI-MG
KEGG pathway lmk00920
Class: Metabolism > Energy metabolism

Sulfur is an essential element for life and the metabolism of organic sulfur compounds plays an important role in the global sulfur cycle. Sulfur occurs in various oxidation states ranging from +6 in sulfate to -2 in sulfide (H2S). Sulfate reduction can occur in both an energy consuming assimilatory pathway and an energy producing dissimilatory pathway. The assimilatory pathway, which is found in a wide range of organisms, produces reduced sulfur compounds for the biosynthesis of S-containing amino acids and does not lead to direct excretion of sulfide. In the dissimilatory pathway, which is restricted to obligatory anaerobic bacterial and archaeal lineages, sulfate (or sulfur) is the terminal electron acceptor of the respiratory chain producing large quantities of inorganic sulfide. Both pathways start from the activation of sulfate by reaction with ATP to form adenylyl sulfate (APS). In the assimilatory pathway APS is converted to 3'-phosphoadenylyl sulfate (PAPS) and then reduced to sulfite, and sulfite is further reduced to sulfide by the assimilatory sulfite reductase. In the dissimilatory pathway APS is directly reduced to sulfite, and sulfite is further reduced to sulfide by the dissimilatory sulfite reductase. The capacity for oxidation of sulfur is quite widespread among bacteria and archaea, comprising phototrophs and chemolithoautotrophs. The SOX (sulfur-oxidation) system is a well-known sulfur oxidation pathway and is found in both photosynthetic and non-photosynthetic sulfur-oxidizing bacteria. Green sulfur bacteria and purple sulfur bacteria carry out anoxygenic photosynthesis with reduced sulfur compounds such as sulfide and elemental sulfur, as well as thiosulfate (in some species with the SOX system), as the electron donor for photoautotrophic growth. In some chemolithoautotrophic sulfur oxidizers (such as Thiobacillus denitrificans), it has been suggested that dissimilatory sulfur reduction enzymes operate in the reverse direction, forming a sulfur oxidation pathway from sulfite to APS and then to sulfate.

Modules complete in this genome
Cysteine biosynthesis, serine => cysteine (M00021)
